One subsystem of Leptolyngbya_sp.O-77 (paromita98/RECONSTRUCTION-OF-GENOME-SCALE-METABOLIC-MODEL), a genome-scale metabolic model of an organism or community that the file does not name: 42 reactions and 14 genes.

1. 2,5-dioxopentanoate:NADP+ 5-oxidoreductase, EC 1.2.1.26
   H2O + NADP + 2,5-Dioxopentanoate <=> 2 H+ + 2-Oxoglutarate + NADPH  (cytosol)
   Genes: NZ_AP017367_1_1610147_1608759 or NZ_AP017367_1_2937659_2939098 or NZ_AP017367_1_3377048_3378463 or NZ_AP017367_1_3406301_3404772 or NZ_AP017367_1_834829_833447
   KEGG R00264; MetaNetX MNXR106443

2. Acetaldehyde:NAD+ oxidoreductase, EC 1.2.1.5
   H2O + NAD + Acetaldehyde => 2 H+ + NADH + Acetate  (cytosol)
   Genes: NZ_AP017367_1_1610147_1608759 or NZ_AP017367_1_2937653_2939086 or NZ_AP017367_1_3377051_3378466 or NZ_AP017367_1_3406301_3404772 or NZ_AP017367_1_834829_833447
   KEGG R00710; MetaNetX MNXR95749

3. 3-aminopropanal:NAD+ oxidoreductase, EC 1.2.1.5
   2 H+ + NADH + beta-Alanine <=> H2O + NAD + 3-Aminopropanal  (cytosol)
   Genes: NZ_AP017367_1_1610147_1608759 or NZ_AP017367_1_2937653_2939086 or NZ_AP017367_1_3377051_3378466 or NZ_AP017367_1_3406301_3404772 or NZ_AP017367_1_834844_833453
   KEGG R00904; MetaNetX MNXR95748

4. D-Glyceraldehyde:NAD+ oxidoreductase, EC 1.2.1.3, 1.1.1.70
   H2O + NAD + D-Glyceraldehyde => 2 H+ + NADH + Glycerate  (cytosol)
   Genes: NZ_AP017367_1_1610147_1608759 or NZ_AP017367_1_2937653_2939086 or NZ_AP017367_1_3377048_3378463 or NZ_AP017367_1_3406301_3404772 or NZ_AP017367_1_834829_833447
   KEGG R01752; MetaNetX MNXR100310

5. 4-Aminobutyraldehyde:NAD+ oxidoreductase, EC 1.2.1.3, 1.1.1.70
   H2O + NADP + 4-Aminobutanal => 2 H+ + NADPH + GABA  (cytosol)
   Genes: NZ_AP017367_1_1610147_1608759 or NZ_AP017367_1_2937653_2939086 or NZ_AP017367_1_3377048_3378463 or NZ_AP017367_1_3406301_3404772 or NZ_AP017367_1_834829_833447
   KEGG R01986; MetaNetX MNXR94991

6. Tryptamine:oxygen oxidoreductase(deaminating)(flavin-containing), EC 1.4.3.22
   H2O + O2 + Tryptamine => NH3 + H2O2 + Indoleacetaldehyde  (cytosol)
   Genes: NZ_AP017367_1_2337807_2335879 or NZ_AP017367_1_3913643_3914974
   KEGG R02173; MetaNetX MNXR104952

7. Indole-3-acetaldehyde:NAD+ oxidoreductase, EC 1.2.1.3, 1.1.1.70
   H2O + NAD + Indoleacetaldehyde <=> 2 H+ + NADH + Indoleacetate  (cytosol)
   Genes: NZ_AP017367_1_1610147_1608759 or NZ_AP017367_1_2937653_2939086 or NZ_AP017367_1_3377048_3378463 or NZ_AP017367_1_3406301_3404772 or NZ_AP017367_1_834829_833447
   KEGG R02678; MetaNetX MNXR95744

8. Tyramine:oxygen oxidoreductase(deaminating)(flavin-containing), EC 1.4.3.21, 1.4.3.4, 1.4.3.9
   H2O + O2 + Tyramine => NH3 + H2O2 + 4-Hydroxyphenylacetaldehyde  (cytosol)
   Genes: NZ_AP017367_1_2337807_2335879 or NZ_AP017367_1_3913643_3914974
   KEGG R02382; MetaNetX MNXR104996

9. 4-Hydroxyphenylacetaldehyde:NAD+ oxidoreductase, EC 1.2.1.5
   H2O + NAD + 4-Hydroxyphenylacetaldehyde <=> 2 H+ + NADH + 4-Hydroxyphenylacetate  (cytosol)
   Genes: NZ_AP017367_1_1610198_1608768 or NZ_AP017367_1_2937653_2939098 or NZ_AP017367_1_3377051_3378466 or NZ_AP017367_1_3406301_3404772 or NZ_AP017367_1_834829_833447
   MetaNetX MNXR95004

10. Aminoacetone:oxygen oxidoreductase(deaminating)(flavin-containing), EC 1.4.3.21, 1.4.3.4, 1.4.3.9
   H2O + O2 + Aminoacetone => NH3 + 2-Oxopropanal + H2O2  (cytosol)
   Genes: NZ_AP017367_1_2337807_2335879 or NZ_AP017367_1_3913643_3914974
   KEGG R02529; MetaNetX MNXR95149

11. 4-[(1R)-2-Amino-1-hydroxyethyl]-1,2-benzenediol:oxygen oxidoreductase(deaminating)(flavin-containing), EC 1.4.3.21, 1.4.3.4, 1.4.3.9
   H2O + O2 + Arterenol => NH3 + H2O2 + 3,4-Dihydroxymandelaldehyde  (cytosol)
   Genes: NZ_AP017367_1_2337807_2335879 or NZ_AP017367_1_3913643_3914974
   KEGG R02532; MetaNetX MNXR94988

12. 3,4-Dihydroxymandelaldehyde:NAD+ oxidoreductase, EC 1.2.1.5
   H2O + NAD + 3,4-Dihydroxymandelaldehyde <=> 2 H+ + NADH + Dihydroxymandelic acid  (cytosol)
   Genes: NZ_AP017367_1_1610147_1608759 or NZ_AP017367_1_2937653_2939086 or NZ_AP017367_1_3377051_3378466 or NZ_AP017367_1_3406301_3404772 or NZ_AP017367_1_834829_833447
   KEGG R04882; MetaNetX MNXR109188

13. 4-aminobutanal:NAD+ 1-oxidoreductase, EC 1.2.1.19, 1.5.1.35
   H2O + NAD + 4-Aminobutanal => 2 H+ + NADH + GABA  (cytosol)
   Genes: NZ_AP017367_1_1610147_1608759 or NZ_AP017367_1_2937653_2939086 or NZ_AP017367_1_3377048_3378463 or NZ_AP017367_1_3406301_3404772 or NZ_AP017367_1_834844_833453
   KEGG R02549; MetaNetX MNXR95191

14. Phenethylamine:oxygen oxidoreductase (deaminating), EC 1.4.3.21, 1.4.3.4, 1.4.3.9
   H2O + O2 + Phenethylamine => NH3 + H2O2 + alpha-Tolualdehyde  (cytosol)
   Genes: NZ_AP017367_1_2337807_2335879 or NZ_AP017367_1_3913643_3914974
   KEGG R02613; MetaNetX MNXR102461

15. 5-Hydroxytryptamine:oxygen oxidoreductase(deaminating)(flavin-containing), EC 1.4.3.21, 1.4.3.4, 1.4.3.9
   H2O + O2 + Serotonin => NH3 + H2O2 + 5-Hydroxyindoleacetaldehyde  (cytosol)
   Genes: NZ_AP017367_1_2337807_2335879 or NZ_AP017367_1_3913643_3914974
   KEGG R02908; MetaNetX MNXR95082

16. 5-Hydroxyindoleacetaldehyde:NAD+ oxidoreductase, EC 1.2.1.3, 1.1.1.70
   H2O + NAD + 5-Hydroxyindoleacetaldehyde <=> 2 H+ + NADH + 5-Hydroxyindoleacetate  (cytosol)
   Genes: NZ_AP017367_1_1610147_1608759 or NZ_AP017367_1_2937653_2939086 or NZ_AP017367_1_3377048_3378463 or NZ_AP017367_1_3406301_3404772 or NZ_AP017367_1_834829_833447
   KEGG R04903; MetaNetX MNXR109205

17. 4-[(1R)-1-Hydroxy-2-(methylamino)ethyl]-1,2-benzenediol:oxygen oxidoreductase(deaminating)(flavin-containing), EC 1.4.3.21, 1.4.3.4, 1.4.3.9
   H2O + O2 + L-Adrenaline => H2O2 + Methanamine + 3,4-Dihydroxymandelaldehyde  (cytosol)
   Genes: NZ_AP017367_1_2337807_2335879 or NZ_AP017367_1_3913643_3914974
   KEGG R02919; MetaNetX MNXR107825

18. 2-Propyn-1-al:NAD+ oxidoreductase, EC 1.2.1.3, 1.1.1.70
   H2O + NAD + 2-Propyn-1-al <=> 2 H+ + NADH + Propynoate  (cytosol)
   Genes: NZ_AP017367_1_1610147_1608759 or NZ_AP017367_1_2937653_2939086 or NZ_AP017367_1_3377048_3378463 or NZ_AP017367_1_3406301_3404772 or NZ_AP017367_1_834829_833447
   KEGG R02940; MetaNetX MNXR107839

19. D-Glucuronolactone:NAD+ oxidoreductase, EC 1.2.1.3, 1.1.1.70
   2 H2O + NAD + Glucurone => 3 H+ + NADH + D-Glucarate  (cytosol)
   Genes: NZ_AP017367_1_1610147_1608759 or NZ_AP017367_1_2937653_2939086 or NZ_AP017367_1_3377048_3378463 or NZ_AP017367_1_3406301_3404772 or NZ_AP017367_1_834829_833447
   KEGG R02957; MetaNetX MNXR95753

20. 4-Trimethylammoniobutanal:NAD+ 1-oxidoreductase, EC 1.2.1.47
   H2O + NAD + 4-Trimethylammoniobutanal <=> 2 H+ + NADH + gamma-butyrobetaine  (cytosol)
   Genes: NZ_AP017367_1_1610186_1608744 or NZ_AP017367_1_2937653_2939086 or NZ_AP017367_1_3377036_3378457 or NZ_AP017367_1_3406301_3404772 or NZ_AP017367_1_834829_833447
   KEGG R03283; MetaNetX MNXR108074

21. (S)-Methylmalonate semialdehyde:NAD+ oxidoreductase, EC 1.2.1.3, 1.1.1.70
   H2O + NAD + 3-Oxo-2-methylpropanoate <=> 2 H+ + NADH + Methylmalonate  (cytosol)
   Genes: NZ_AP017367_1_1610147_1608759 or NZ_AP017367_1_2937653_2939086 or NZ_AP017367_1_3377048_3378463 or NZ_AP017367_1_3406301_3404772 or NZ_AP017367_1_834829_833447

22. N-Acetylputrescine:oxygen oxidoreductase(deaminating)(flavin-containing), EC 1.4.3.21, 1.4.3.4, 1.4.3.9
   H2O + O2 + N-Acetylputrescine => NH3 + H2O2 + N4-Acetylaminobutanal  (cytosol)
   Genes: NZ_AP017367_1_2337807_2335879 or NZ_AP017367_1_3913643_3914974
   KEGG R04025; MetaNetX MNXR95900

23. N4-Acetylaminobutanal:NAD+ oxidoreductase, EC 1.2.1.3, 1.1.1.70
   H2O + NAD + N4-Acetylaminobutanal <=> 2 H+ + NADH + 4-Acetamidobutanoate  (cytosol)
   Genes: NZ_AP017367_1_1610147_1608759 or NZ_AP017367_1_2937653_2939086 or NZ_AP017367_1_3377048_3378463 or NZ_AP017367_1_3406301_3404772 or NZ_AP017367_1_834829_833447
   KEGG R05050; MetaNetX MNXR101805

24. Imidazole acetaldehyde:NAD+ oxidoreductase, EC 1.2.1.3, 1.1.1.70
   H2O + NAD + Imidazole acetaldehyde <=> 2 H+ + NADH + 4-Imidazoleacetate  (cytosol)
   Genes: NZ_AP017367_1_1610147_1608759 or NZ_AP017367_1_2937653_2939086 or NZ_AP017367_1_3377048_3378463 or NZ_AP017367_1_3406301_3404772 or NZ_AP017367_1_834829_833447
   KEGG R04065; MetaNetX MNXR95745

25. 4-(2-Aminoethyl)-1,2-benzenediol:oxygen oxidoreductase(deaminating)(flavin-containing), EC 1.4.3.21, 1.4.3.4, 1.4.3.9
   H2O + O2 + Dopamine => NH3 + H2O2 + Protocatechuatealdehyde  (cytosol)
   Genes: NZ_AP017367_1_2337807_2335879 or NZ_AP017367_1_3913643_3914974
   KEGG R04300; MetaNetX MNXR94989

26. 3,4-Dihydroxyphenylacetaldehyde:NAD+ oxidoreductase, EC 1.2.1.5
   H2O + NAD + Protocatechuatealdehyde <=> 2 H+ + NADH + Homoprotocatechuate  (cytosol)
   Genes: NZ_AP017367_1_1610147_1608759 or NZ_AP017367_1_2937653_2939086 or NZ_AP017367_1_3377051_3378466 or NZ_AP017367_1_3406301_3404772 or NZ_AP017367_1_834844_833453
   KEGG R03300; MetaNetX MNXR94831

27. 3alpha,7alpha-Dihydroxy-5beta-cholestan-26-al:NAD+ oxidoreductase, EC 1.2.1.3, 1.1.1.70
   H2O + NAD + 3alpha,7alpha-Dihydroxy-5beta-cholestan-26-al <=> 2 H+ + NADH + 3alpha,7alpha-Dihydroxy-5beta-cholestanate  (cytosol)
   Genes: NZ_AP017367_1_1610147_1608759 or NZ_AP017367_1_2937653_2939086 or NZ_AP017367_1_3377048_3378463 or NZ_AP017367_1_3406301_3404772 or NZ_AP017367_1_834829_833447
   KEGG R04506; MetaNetX MNXR108934

28. N-Methylhistamine:oxygen oxidoreductase (deaminating) (copper-containing), EC 1.4.3.21, 1.4.3.4, 1.4.3.9
   H2O + O2 + 3-Methylhistamine => NH3 + H2O2 + Methylimidazoleacetaldehyde  (cytosol)
   Genes: NZ_AP017367_1_2337807_2335879 or NZ_AP017367_1_3913643_3914974
   KEGG R04674; MetaNetX MNXR109037

29. 3-Methoxytyramine:oxygen oxidoreductase (deaminating) (copper-containing), EC 1.4.3.21, 1.4.3.4, 1.4.3.9
   H2O + O2 + 3-Methoxytyramine => NH3 + H2O2 + 3-Methoxy-4-hydroxyphenylacetaldehyde  (cytosol)
   Genes: NZ_AP017367_1_2337807_2335879 or NZ_AP017367_1_3913643_3914974
   KEGG R04890; MetaNetX MNXR94931

30. L-Normetanephrine:oxygen oxidoreductase (deaminating) (copper-containing), EC 1.4.3.21, 1.4.3.4, 1.4.3.9
   H2O + O2 + L-Normetanephrine => NH3 + H2O2 + 3-Methoxy-4-hydroxyphenylglycolaldehyde  (cytosol)
   Genes: NZ_AP017367_1_2337807_2335879 or NZ_AP017367_1_3913643_3914974
   KEGG R04893; MetaNetX MNXR109198

31. 3-Methoxy-4-hydroxyphenylglycolaldehyde:NAD+ oxidoreductase, EC 1.2.1.5
   H2O + NAD + 3-Methoxy-4-hydroxyphenylglycolaldehyde <=> 2 H+ + NADH + Vanillylmandelic acid  (cytosol)
   Genes: NZ_AP017367_1_1610147_1608759 or NZ_AP017367_1_2937653_2939086 or NZ_AP017367_1_3377051_3378466 or NZ_AP017367_1_3406301_3404772 or NZ_AP017367_1_834829_833447
   KEGG R04891; MetaNetX MNXR109196

32. L-Metanephrine:oxygen oxidoreductase (deaminating) (flavin-containing), EC 1.4.3.21, 1.4.3.4, 1.4.3.9
   H2O + O2 + L-Metanephrine => H2O2 + Methanamine + 3-Methoxy-4-hydroxyphenylglycolaldehyde  (cytosol)
   Genes: NZ_AP017367_1_2337807_2335879 or NZ_AP017367_1_3913643_3914974
   KEGG R04894; MetaNetX MNXR109199

33. 3-Hydroxykynurenamine:oxygen oxidoreductase(deaminating)(flavin-containing), EC 1.4.3.21, 1.4.3.4, 1.4.3.9
   O2 + 3-Hydroxykynurenamine => NH3 + H2O2 + Quinoline-4,8-diol  (cytosol)
   Genes: NZ_AP017367_1_2337807_2335879 or NZ_AP017367_1_3913643_3914974
   KEGG R04907; MetaNetX MNXR94907

34. 5-Hydroxykynurenamine:oxygen oxidoreductase(deaminating)(flavin-containing), EC 1.4.3.21, 1.4.3.4, 1.4.3.9
   O2 + 5-Hydroxykynurenamine => NH3 + H2O2 + Quinoline-4,6-diol  (cytosol)
   Genes: NZ_AP017367_1_2337807_2335879 or NZ_AP017367_1_3913643_3914974

35. Chloroacetaldehyde:NAD+ oxidoreductase, EC 1.2.1.3, 1.1.1.70
   H2O + NAD + 2-Chloroethanal <=> 2 H+ + NADH + Chloroacetic acid  (cytosol)
   Genes: NZ_AP017367_1_1610147_1608759 or NZ_AP017367_1_2937653_2939086 or NZ_AP017367_1_3377048_3378463 or NZ_AP017367_1_3406301_3404772 or NZ_AP017367_1_834829_833447
   KEGG R05286; MetaNetX MNXR109457

36. Aldehyde:NAD+ oxidoreductase, EC 1.2.1.3, 1.1.1.70
   H2O + NAD + Perillaldehyde <=> 2 H+ + NADH + Perillic acid  (cytosol)
   Genes: NZ_AP017367_1_1610147_1608759 or NZ_AP017367_1_2937653_2939086 or NZ_AP017367_1_3377048_3378463 or NZ_AP017367_1_3406301_3404772 or NZ_AP017367_1_834829_833447
   KEGG R06366; MetaNetX MNXR110183

37. 1-octanal dehydrogenase (NAD+), EC 1.2.1.3, 1.1.1.70
   H2O + NAD + octanal <=> 2 H+ + NADH + octanoate  (cytosol)
   Genes: NZ_AP017367_1_1610147_1608759 or NZ_AP017367_1_2937653_2939086 or NZ_AP017367_1_3377048_3378463 or NZ_AP017367_1_3406301_3404772 or NZ_AP017367_1_834829_833447
   MetaNetX MNXR95760

38. fatty aldehyde dehydrogenase, EC 1.2.1.3, 1.1.1.70
   H2O + NAD + 1-Octanal <=> 2 H+ + NADH + octanoate  (cytosol)
   Genes: NZ_AP017367_1_1610147_1608759 or NZ_AP017367_1_2937653_2939086 or NZ_AP017367_1_3377048_3378463 or NZ_AP017367_1_3406301_3404772 or NZ_AP017367_1_834829_833447

39. didemethylcitalopram:oxygen oxidoreductase(deaminating)(flavin-containing), EC 1.4.3.21, 1.4.3.4, 1.4.3.9
   H2O + O2 + Didemethylcitalopram => NH3 + H2O2 + Citalopram aldehyde  (cytosol)
   Genes: NZ_AP017367_1_2337807_2335879 or NZ_AP017367_1_3913643_3914974
   KEGG R08348; MetaNetX MNXR97217

40. Citalopram:oxygen oxidoreductase(deaminating)(flavin-containing), EC 1.4.3.21, 1.4.3.4, 1.4.3.9
   H2O + O2 + Citalopram => H2O2 + (CH3)2NH + Citalopram aldehyde  (cytosol)
   Genes: NZ_AP017367_1_2337807_2335879 or NZ_AP017367_1_3913643_3914974
   KEGG R08346; MetaNetX MNXR111897

41. Demethylcitalopram:oxygen oxidoreductase(deaminating)(flavin-containing), EC 1.4.3.21, 1.4.3.4, 1.4.3.9
   H2O + O2 + Demethylcitalopram => H2O2 + Methanamine + Citalopram aldehyde  (cytosol)
   Genes: NZ_AP017367_1_2337807_2335879 or NZ_AP017367_1_3913643_3914974
   KEGG R08347; MetaNetX MNXR111898

42. 3-Butyn-1-al:NAD+ oxidoreductase, EC 1.2.1.3, 1.1.1.70
   H2O + NAD + 3-Butyn-1-al <=> 2 H+ + NADH + 3-Butynoate  (cytosol)
   Genes: NZ_AP017367_1_1610147_1608759 or NZ_AP017367_1_2937653_2939086 or NZ_AP017367_1_3377048_3378463 or NZ_AP017367_1_3406301_3404772 or NZ_AP017367_1_834829_833447

Subsystem: aromatic biogenic amine degradation (bacteria)